Lactobacillus_salivarius (ChildrenGutMicrobialGEMs): Riboflavin metabolism
Organism: Ligilactobacillus salivarius
9 reactions.

1. GTP 7,8-8,9-dihydrolase (pyrophosphate-forming), EC 3.5.4.25
   3 H2O + GTP => PPi + H+ + Formate + 2,5-Diamino-6-(5'-phosphoribosylamino)-4-pyrimidineone  (cyrosol)
   Genes: unknown gene

2. 2,5-Diamino-6-hydroxy-4-(5-phosphoribosylamino)-pyrimidine, EC 3.5.4.26
   H+ + H2O + 2,5-Diamino-6-(5'-phosphoribosylamino)-4-pyrimidineone => NH3 + 5-Amino-6--5-phosphoribosylaminouracil  (cyrosol)
   Genes: unknown gene

3. 5-amino-6-(5-phosphoribitylamino)uracil:NADP+ 1'-oxidoreductase, EC 1.1.1.193
   H+ + NADPH + 5-Amino-6--5-phosphoribosylaminouracil => NADP + 5-Amino-6--5-phosphoribitylaminouracil  (cyrosol)
   Genes: unknown gene

4. pyrimidine phosphatase, EC 3.1.3.-
   H2O + 5-Amino-6--5-phosphoribitylaminouracil => H+ + Phosphate + 4--1-D-Ribitylamino-5-aminouracil  (cyrosol)
   Genes: unknown gene

5. 6,7-Dimethyl-8-(1-D-ribityl)lumazine:6,7-dimethyl-8-(1-D-ribityl), EC 2.5.1.78
   4--1-D-Ribitylamino-5-aminouracil + 3-4-dihydroxy-2-butanone4-phosphate => H+ + 2 H2O + Phosphate + 6-7-Dimethyl-8--1-D-ribityllumazine  (cyrosol)
   Genes: unknown gene

6. 6,7-Dimethyl-8-(1-D-ribityl)lumazine:6,7-dimethyl-8-(1-D-ribityl), EC 2.5.1.9
   2 6-7-Dimethyl-8--1-D-ribityllumazine => Riboflavin + 4--1-D-Ribitylamino-5-aminouracil  (cyrosol)
   Genes: unknown gene

7. ATP:riboflavin 5'-phosphotransferase, EC 2.7.1.26
   ATP + Riboflavin <=> ADP + FMN  (cyrosol)

8. ATP:FMN adenylyltransferase, EC 2.7.7.2
   ATP + FMN => PPi + FAD  (cyrosol)

9. 3,4-Dihydroxy-2-butanone 4-phosphate synthase, EC 4.1.99.12
   D-Ribulose5-phosphate => H+ + Formate + 3-4-dihydroxy-2-butanone4-phosphate  (cyrosol)
   Genes: unknown gene